Selenoamino acid metabolism in Acinetobacter baumannii strain 470.2673
Subsystem of iCN718 strain model 470.2673, a genome-scale metabolic model of Acinetobacter baumannii strain 470.2673. It holds 7 reactions and 8 genes.

- H2O + Selenocystathionine => H+ + Ammonium + Pyruvate + Selenohomocysteine in the cytosol. Selenocystathionine L-homocysteine-lyase (deaminating), cytosol (EC 4.4.1.8), encoded by ABAYE0405.
- H2O + Se-Adenosylselenohomocysteine <=> Adenosine + H+ + Selenohomocysteine in the cytosol. Se-Adenosylselenohomocysteine hydrolase (EC 3.3.1.1), encoded by ABAYE1142.
- H2O + Se-Adenosylselenohomocysteine => Adenosine + Selenohomocysteine in the cytosol. Se-Adenosylselenohomocysteine hydrolase (EC 3.3.1.1), no gene assigned.
- ATP C10H12N5O13P3 + H2O + Selenomethionine => Phosphate + Diphosphate + Se-Adenosylselenomethionine in the cytosol. Selenomethionine adenosyltransferase (EC 2.5.1.6), encoded by ABAYE2118.
- ATP C10H12N5O13P3 + H+ + Selenate <=> Adenylylselenate + Diphosphate in the cytosol. Selenate adenylyltransferase (EC 2.7.7.4), encoded by ABAYE2790 and ABAYE2791.
- O-Acetyl-L-serine + Selenide => Acetate + 2 H+ + Selenocysteine in the cytosol. O3-Acetyl-L-serine acetate-lyase (adding hydrogen sulfide), cytosol (EC 2.5.1.47), encoded by ABAYE3184 or ABAYE3696.
- NADPH + Selenocysteine <=> L-Alanine + NADP+ + Selenide in the cytosol. Selenocysteine lyase (nadph), encoded by ABAYE2250.